AGORA2 Escherichia coli str K 12 substr MG1655: Vitamin B12 metabolism
Organism: Escherichia coli str K 12 substr MG1655
19 reactions and 11 genes.

1. adenosylcobinamide-phosphate synthase, EC 6.3.1.10
   adenosyl-cobyric acid + 1-Aminopropan-2-ol + ATP -> Adenosyl cobinamide + ADP + H+ + phosphate  (cytosol)
   Genes: 511145.12.1150.peg
   MetaNetX MNXR81553

2. Adenosyl cobinamide kinase, EC 2.7.1.156
   Adenosyl cobinamide + ATP -> Adenosyl cobinamide phosphate + ADP + H+  (cytosol)
   Genes: 511145.12.peg.2068
   MetaNetX MNXR81559

3. Adenosyl cobinamide phosphate guanyltransferase, EC 2.7.1.156
   Adenosyl cobinamide phosphate + GTP + H+ -> Adenosine-GDP-cobinamide + Diphosphate  (cytosol)
   Genes: 511145.12.2068_35.peg
   MetaNetX MNXR356

4. Adenosylcobalamin 5-phosphate synthase, EC 3.1.3.73
   Adenosine-GDP-cobinamide + N1-(alpha-D-ribosyl)-5,6-dimethylbenzimidazole -> Adenosylcobalamin + GMP + H+  (cytosol)
   Genes: 511145.12.2067_37.peg
   MetaNetX MNXR81563

5. cob(I)alamin adenosyltransferase, EC 2.5.1.17
   ATP + Cob(I)alamin + H+ <-> Adenosylcobalamin + triphosphate(5-)  (cytosol)
   Genes: 511145.12.peg.1319
   MetaNetX MNXR81874

6. Cobinamide adenyltransferase, EC 2.5.1.17
   ATP + Cobinamide + H+ <-> Adenosyl cobinamide + triphosphate(5-)  (cytosol)
   Genes: 511145.12.peg.1319
   MetaNetX MNXR81868

7. Adenosyl cobinamide kinase (GTP), EC 2.7.1.156
   Adenosyl cobinamide + GTP -> Adenosyl cobinamide phosphate + GDP + H+  (cytosol)
   Genes: 511145.12.peg.2068
   MetaNetX MNXR85460

8. adenosylcobinamide-phosphate synthase, EC 6.3.1.10
   adenosyl-cobyric acid + D-1-Aminopropan-2-ol O-phosphate + ATP -> Adenosyl cobinamide phosphate + ADP + H+ + phosphate  (cytosol)
   Genes: 511145.12.1150.peg
   MetaNetX MNXR469

9. precorrin-4 C11-methyltransferase, EC 2.1.1.133
   S-Adenosyl-L-methionine + cobalt-precorrin 4 -> S-Adenosyl-L-homocysteine + cobalt-precorrin 5 + H+  (cytosol)
   MetaNetX MNXR68568

10. precorrin-5 C1-methyltransferase, EC 2.1.1.-
   S-Adenosyl-L-methionine + cobalt-precorrin 5 + H2O -> Acetaldehyde + S-Adenosyl-L-homocysteine + cobalt-precorrin 6 + H+  (cytosol)
   MetaNetX MNXR68569

11. Oxygen Independent coproporphyrinogen-III oxidase, EC 1.3.99.22
   2 S-Adenosyl-L-methionine + Coproporphyrinogen III -> 2 CO2 + 2 5-Deoxyadenosine + 2 L-methionine + Protoporphyrinogen IX  (cytosol)
   Genes: 511145.12.peg.3978
   MetaNetX MNXR1273

12. protoporphyrinogen oxidase (anaerobic), EC 1.3.3.4
   3 Fumarate + Protoporphyrinogen IX -> Protoporphyrin + 3 Succinate  (cytosol)
   Genes: 511145.12.peg.3964
   MetaNetX MNXR69778

13. cob(II)yrinic acid a,c-diamide reductase, EC 1.16.8.1
   2 Cob(II)yrinate a,c diamide + NADH -> 2 Cob(I)yrinate a,c diamide + H+ + NAD+  (cytosol)
   MetaNetX MNXR71302

14. cob(I)yrinic acid a,c-diamide adenosyltransferase, EC 2.5.1.17
   ATP + Cob(I)yrinate a,c diamide + H+ -> Adenosyl cobyrinate diamide + triphosphate(5-)  (cytosol)
   Genes: 511145.12.1319_31.peg
   MetaNetX MNXR82082

15. L threonine kinase, EC 2.7.1.177
   ATP + L-threonine -> ADP + H+ + L-Threonine O-3-phosphate  (cytosol)
   MetaNetX MNXR27465

16. alpha-ribazole 5-phosphate phosphatase, EC 3.1.3.-
   N1-(5-Phospho-alpha-D-ribosyl)-5,6-dimethylbenzimidazole + H2O -> phosphate + N1-(alpha-D-ribosyl)-5,6-dimethylbenzimidazole  (cytosol)
   Genes: 511145.12.peg.669
   MetaNetX MNXR4671

17. uroporphyrinogen methyltransferase, EC 2.1.1.107
   2 S-Adenosyl-L-methionine + Uroporphyrinogen III -> 2 S-Adenosyl-L-homocysteine + dihydrosirohydrochlorin + H+  (cytosol)
   Genes: 511145.12.peg.3462
   MetaNetX MNXR5286

18. sirohydrochlorin dehydrogenase (NAD), EC 1.3.1.76, 2.1.1.107
   dihydrosirohydrochlorin + NAD+ -> H+ + NADH + sirohydrochlorin  (cytosol)
   Genes: 511145.12.3462_1.peg or 511145.12.3462_1.peg
   MetaNetX MNXR69898

19. sirohydrochlorin ferrochelatase, EC 2.1.1.107, 1.3.1.76, 4.99.1.4
   Fe2+ + sirohydrochlorin -> 3 H+ + Siroheme  (cytosol)
   Genes: 511145.12.peg.3462
   MetaNetX MNXR69900